Achromobacter xylosoxidans GCA_003503255.1 (cristalzucsd/Achromobacter_xylosoxidans): Transport, Inner Membrane (part 2 of 2)
Organism: Achromobacter xylosoxidans
224 reactions and 158 genes.
The model file names no subsystems; reactions are grouped by the subsystem or pathway that their identifiers have in BiGG, VMH, KEGG or MetaCyc, so a group may be only a fragment of its pathway.

108. Phosphatidylethanolamine transport via ABC system (n-C18:1, periplasm) (PE181abcpp)
   ATP [cytoplasm] + Phosphatidylethanolamine (dioctadec-11-enoyl, n-C18:1) [cytoplasm] + H2O [cytoplasm] → H+ [cytoplasm] + ADP [cytoplasm] + Phosphate [cytoplasm] + Phosphatidylethanolamine (dioctadec-11-enoyl, n-C18:1) [periplasm]
   Genes: G_RPJ92294__46__1 [RPJ92294.1]

109. Thiol:disulfide reductase (DsbG) (TDSR2)
   Fused thiol:disulfide interchange protein (reduced) [cytoplasm] + Periplasmic disulfide isomerase/thiol-disulphide oxidase (oxidized) [periplasm] → Fused thiol:disulfide interchange protein (oxidized) [cytoplasm] + Periplasmic disulfide isomerase/thiol-disulphide oxidase (reduced) [periplasm]
   Genes: G_RPJ90542__46__1 [RPJ90542.1]

110. 5-Dehydro-D-gluconate transport via proton symport, reversible (periplasm) (5DGLCNt2rpp)
   H+ [periplasm] + 5-Dehydro-D-gluconate [periplasm] ⇌ H+ [cytoplasm] + 5-Dehydro-D-gluconate [cytoplasm]
   Genes: G_RPJ90212__46__1 [RPJ90212.1]

111. L-alanine transport in via sodium symport (periplasm) (ALAt4pp)
   Sodium [periplasm] + L-Alanine [periplasm] → L-Alanine [cytoplasm] + Sodium [cytoplasm]

112. D-Malate transport via proton symport (2 H) (periplasm) (MALDt2_2pp)
   2 H+ [periplasm] + D-Malate [periplasm] → 2 H+ [cytoplasm] + D-Malate [cytoplasm]
   Genes: G_RPJ89584__46__1 [RPJ89584.1]

113. Fructoselysine transport via proton symport (periplasm) (FRULYSt2pp)
   H+ [periplasm] + Fructoselysine [periplasm] → H+ [cytoplasm] + Fructoselysine [cytoplasm]
   Genes: G_RPJ92462__46__1 [RPJ92462.1]

114. Psicoselysine transport via proton symport (periplasm) (PSCLYSt2pp)
   H+ [periplasm] + Psicoselysine [periplasm] → H+ [cytoplasm] + Psicoselysine [cytoplasm]
   Genes: G_RPJ92462__46__1 [RPJ92462.1]

115. Methanol reversible transport via diffusion (periplasm) (MEOHtrpp)
   Methanol [periplasm] ⇌ Methanol [cytoplasm]
   Genes: none (spontaneous)

116. Ethanol reversible transport via diffusion (periplasm) (ETOHtrpp)
   Ethanol [periplasm] ⇌ Ethanol [cytoplasm]
   Genes: none (spontaneous)

117. Dimethyl sulfoxide transport via diffusion (periplasm) (DMSOtpp)
   Dimethyl sulfoxide [periplasm] ⇌ Dimethyl sulfoxide [cytoplasm]
   Genes: none (spontaneous)

118. Pyridoxal import (PYDXtpp)
   Pyridoxal [periplasm] → Pyridoxal [cytoplasm]

119. Na+/ 2,3-Dioxo-L-gulonate symport (periplasm) (23DOGULNt4pp)
   Sodium [periplasm] + 2,3-Dioxo-L-gulonate [periplasm] → 2,3-Dioxo-L-gulonate [cytoplasm] + Sodium [cytoplasm]
   Genes: G_RPJ90181__46__1 [RPJ90181.1] and G_RPJ90182__46__1 [RPJ90182.1]

120. L-tryptophan transport out (periplasm) (TRPtipp)
   L-Tryptophan [cytoplasm] → L-Tryptophan [periplasm]
   Genes: G_RPJ92214__46__1 [RPJ92214.1]

121. L-tyrosine transport out (periplasm) (TYRtipp)
   L-Tyrosine [cytoplasm] → L-Tyrosine [periplasm]
   Genes: G_RPJ92214__46__1 [RPJ92214.1]

122. L-phenylalanine transport out (periplasm) (PHEtipp)
   L-Phenylalanine [cytoplasm] → L-Phenylalanine [periplasm]
   Genes: G_RPJ92214__46__1 [RPJ92214.1]

123. Quinate transport (periplasm) (QUIN2tpp)
   Quinate [periplasm] ⇌ Quinate [cytoplasm]

124. Cystine efflux transport (CYSItpp)
   L Cystine [cytoplasm] → L Cystine [periplasm]
   Genes: G_RPJ92816__46__1 [RPJ92816.1]

125. 4-hydroxybenzoate transport out via antiporter (4HBZt3pp)
   H+ [periplasm] + 4-Hydroxybenzoate [cytoplasm] → H+ [cytoplasm] + 4-Hydroxybenzoate [periplasm]
   Genes: G_RPJ92603__46__1 [RPJ92603.1]

126. L-isoleucine reversible transport via proton symport (periplasm) (ILEt2rpp)
   H+ [periplasm] + L-Isoleucine [periplasm] → H+ [cytoplasm] + L-Isoleucine [cytoplasm]

127. 1-O-methyl-Beta-D-glucuronate transport via proton symport (periplasm) (METGLCURt2pp)
   H+ [periplasm] + 1-O-methyl-Beta-D-glucuronate [periplasm] → 1-O-methyl-Beta-D-glucuronate [cytoplasm] + H+ [cytoplasm]

128. Copper transport out via permease (no H+) (CUt2pp)
   Cu+ [cytoplasm] → Cu+ [periplasm]
   Genes: G_RPJ88251__46__1 [RPJ88251.1] or G_RPJ87738__46__1 [RPJ87738.1] or G_RPJ89794__46__1 [RPJ89794.1] or G_RPJ87738__46__1 [RPJ87738.1] or G_RPJ88709__46__1 [RPJ88709.1]

129. L-serine reversible transport via proton symport (periplasm) (SERt2rpp)
   H+ [periplasm] + L-Serine [periplasm] → H+ [cytoplasm] + L-Serine [cytoplasm]

130. Uric acid transporter (URATEtpp)
   H+ [periplasm] + Urate [periplasm] → H+ [cytoplasm] + Urate [cytoplasm]
   Genes: G_RPJ90923__46__1 [RPJ90923.1] or G_RPJ93502__46__1 [RPJ93502.1]

131. L-valine reversible transport via proton symport (periplasm) (VALt2rpp)
   L-Valine [periplasm] + H+ [periplasm] → H+ [cytoplasm] + L-Valine [cytoplasm]

132. (S)-Propane-1,2-diol facilitated transport (periplasm) (12PPDStpp)
   (S)-Propane-1,2-diol [periplasm] ⇌ (S)-Propane-1,2-diol [cytoplasm]

133. Fumarate transport via proton symport (3 H) (periplasm) (FUMt2_3pp)
   Fumarate [periplasm] + 3 H+ [periplasm] → 3 H+ [cytoplasm] + Fumarate [cytoplasm]

134. 2-Acyl-sn-glycero-3-phosphatidate (n-C14:1) transporter via facilitated diffusion (periplasm) (2AGPA141tipp)
   2-tetradec-7-enoyl-sn-glycerol 3-phosphate [periplasm] → 2-tetradec-7-enoyl-sn-glycerol 3-phosphate [cytoplasm]
   Genes: G_RPJ92916__46__1 [RPJ92916.1]

135. 2-Acyl-sn-glycero-3-phosphatidate (n-C18:0) transporter via facilitated diffusion (periplasm) (2AGPA180tipp)
   2-octadecanoyl-sn-glycerol 3-phosphate [periplasm] → 2-octadecanoyl-sn-glycerol 3-phosphate [cytoplasm]
   Genes: G_RPJ92916__46__1 [RPJ92916.1]

136. 2-Acyl-sn-glycero-3-phosphatidate (n-C16:0) transporter via facilitated diffusion (periplasm) (2AGPA160tipp)
   2-hexadecanoyl-sn-glycerol 3-phosphate [periplasm] → 2-hexadecanoyl-sn-glycerol 3-phosphate [cytoplasm]
   Genes: G_RPJ92916__46__1 [RPJ92916.1]

137. 2-Acyl-sn-glycero-3-phosphatidate (n-C14:0) transporter via facilitated diffusion (periplasm) (2AGPA140tipp)
   2-tetradecanoyl-sn-glycerol 3-phosphate [periplasm] → 2-tetradecanoyl-sn-glycerol 3-phosphate [cytoplasm]
   Genes: G_RPJ92916__46__1 [RPJ92916.1]

138. 2-Acyl-sn-glycero-3-phosphoethanolamine (n-C18:1) transporter via facilitated diffusion (periplasm) (2AGPE181tipp)
   2-Acyl-sn-glycero-3-phosphoethanolamine (n-C18:1) [periplasm] → 2-Acyl-sn-glycero-3-phosphoethanolamine (n-C18:1) [cytoplasm]
   Genes: G_RPJ92916__46__1 [RPJ92916.1]

139. 2-Acyl-sn-glycero-3-phosphoglycerol (n-C12:0) transporter via facilitated diffusion (periplasm) (2AGPG120tipp)
   2-Acyl-sn-glycero-3-phosphoglycerol (n-C12:0) [periplasm] → 2-Acyl-sn-glycero-3-phosphoglycerol (n-C12:0) [cytoplasm]
   Genes: G_RPJ92916__46__1 [RPJ92916.1]

140. 2-Acyl-sn-glycero-3-phosphatidate (n-C18:1) transporter via facilitated diffusion (periplasm) (2AGPA181tipp)
   2-octadec-11-enoyl-sn-glycerol 3-phosphate [periplasm] → 2-octadec-11-enoyl-sn-glycerol 3-phosphate [cytoplasm]
   Genes: G_RPJ92916__46__1 [RPJ92916.1]

141. 2-Acyl-sn-glycero-3-phosphatidate (n-C16:1) transporter via facilitated diffusion (periplasm) (2AGPA161tipp)
   2-hexadec-9-enoyl-sn-glycerol 3-phosphate [periplasm] → 2-hexadec-9-enoyl-sn-glycerol 3-phosphate [cytoplasm]
   Genes: G_RPJ92916__46__1 [RPJ92916.1]

142. 2-Acyl-sn-glycero-3-phosphoethanolamine (n-C16:1) transporter via facilitated diffusion (periplasm) (2AGPE161tipp)
   2-Acyl-sn-glycero-3-phosphoethanolamine (n-C16:1) [periplasm] → 2-Acyl-sn-glycero-3-phosphoethanolamine (n-C16:1) [cytoplasm]
   Genes: G_RPJ92916__46__1 [RPJ92916.1]

143. 2-Acyl-sn-glycero-3-phosphoethanolamine (n-C14:1) transporter via facilitated diffusion (periplasm) (2AGPE141tipp)
   2-Acyl-sn-glycero-3-phosphoethanolamine (n-C14:1) [periplasm] → 2-Acyl-sn-glycero-3-phosphoethanolamine (n-C14:1) [cytoplasm]
   Genes: G_RPJ92916__46__1 [RPJ92916.1]

144. 2-Acyl-sn-glycero-3-phosphoethanolamine (n-C18:0) transporter via facilitated diffusion (periplasm) (2AGPE180tipp)
   2-Acyl-sn-glycero-3-phosphoethanolamine (n-C18:0) [periplasm] → 2-Acyl-sn-glycero-3-phosphoethanolamine (n-C18:0) [cytoplasm]
   Genes: G_RPJ92916__46__1 [RPJ92916.1]

145. 2-Acyl-sn-glycero-3-phosphoethanolamine (n-C16:0) transporter via facilitated diffusion (periplasm) (2AGPE160tipp)
   2-Acyl-sn-glycero-3-phosphoethanolamine (n-C16:0) [periplasm] → 2-Acyl-sn-glycero-3-phosphoethanolamine (n-C16:0) [cytoplasm]
   Genes: G_RPJ92916__46__1 [RPJ92916.1]

146. 2-Acyl-sn-glycero-3-phosphoethanolamine (n-C14:0) transporter via facilitated diffusion (periplasm) (2AGPE140tipp)
   2-Acyl-sn-glycero-3-phosphoethanolamine (n-C14:0) [periplasm] → 2-Acyl-sn-glycero-3-phosphoethanolamine (n-C14:0) [cytoplasm]
   Genes: G_RPJ92916__46__1 [RPJ92916.1]

147. 2-Acyl-sn-glycero-3-phosphoglycerol (n-C16:0) transporter via facilitated diffusion (periplasm) (2AGPG160tipp)
   2-Acyl-sn-glycero-3-phosphoglycerol (n-C16:0) [periplasm] → 2-Acyl-sn-glycero-3-phosphoglycerol (n-C16:0) [cytoplasm]
   Genes: G_RPJ92916__46__1 [RPJ92916.1]

148. 2-Acyl-sn-glycero-3-phosphoglycerol (n-C14:0) transporter via facilitated diffusion (periplasm) (2AGPG140tipp)
   2-Acyl-sn-glycero-3-phosphoglycerol (n-C14:0) [periplasm] → 2-Acyl-sn-glycero-3-phosphoglycerol (n-C14:0) [cytoplasm]
   Genes: G_RPJ92916__46__1 [RPJ92916.1]

149. 2-Acyl-sn-glycero-3-phosphoglycerol (n-C18:1) transporter via facilitated diffusion (periplasm) (2AGPG181tipp)
   2-Acyl-sn-glycero-3-phosphoglycerol (n-C18:1) [periplasm] → 2-Acyl-sn-glycero-3-phosphoglycerol (n-C18:1) [cytoplasm]
   Genes: G_RPJ92916__46__1 [RPJ92916.1]

150. 2-Acyl-sn-glycero-3-phosphoglycerol (n-C16:1) transporter via facilitated diffusion (periplasm) (2AGPG161tipp)
   2-Acyl-sn-glycero-3-phosphoglycerol (n-C16:1) [periplasm] → 2-Acyl-sn-glycero-3-phosphoglycerol (n-C16:1) [cytoplasm]
   Genes: G_RPJ92916__46__1 [RPJ92916.1]

151. 2-Acyl-sn-glycero-3-phosphoglycerol (n-C14:1) transporter via facilitated diffusion (periplasm) (2AGPG141tipp)
   2-Acyl-sn-glycero-3-phosphoglycerol (n-C14:1) [periplasm] → 2-Acyl-sn-glycero-3-phosphoglycerol (n-C14:1) [cytoplasm]
   Genes: G_RPJ92916__46__1 [RPJ92916.1]

152. 2-Acyl-sn-glycero-3-phosphoglycerol (n-C18:0) transporter via facilitated diffusion (periplasm) (2AGPG180tipp)
   2-Acyl-sn-glycero-3-phosphoglycerol (n-C18:0) [periplasm] → 2-Acyl-sn-glycero-3-phosphoglycerol (n-C18:0) [cytoplasm]
   Genes: G_RPJ92916__46__1 [RPJ92916.1]

153. 2-Acyl-sn-glycero-3-phosphatidate (n-C12:0) transporter via facilitated diffusion (periplasm) (2AGPA120tipp)
   2-dodecanoyl-sn-glycerol 3-phosphate [periplasm] → 2-dodecanoyl-sn-glycerol 3-phosphate [cytoplasm]
   Genes: G_RPJ92916__46__1 [RPJ92916.1]

154. 2-Acyl-sn-glycero-3-phosphoethanolamine (n-C12:0) transporter via facilitated diffusion (periplasm) (2AGPE120tipp)
   2-Acyl-sn-glycero-3-phosphoethanolamine (n-C12:0) [periplasm] → 2-Acyl-sn-glycero-3-phosphoethanolamine (n-C12:0) [cytoplasm]
   Genes: G_RPJ92916__46__1 [RPJ92916.1]

155. Manganese (Mn+2) transport in via proton symport (periplasm) (MNt2pp)
   H+ [periplasm] + Manganese [periplasm] → H+ [cytoplasm] + Manganese [cytoplasm]
   Genes: G_RPJ91106__46__1 [RPJ91106.1]

156. Inosine transport in via proton symport (periplasm) (INSt2pp)
   H+ [periplasm] + Inosine [periplasm] → H+ [cytoplasm] + Inosine [cytoplasm]
   Genes: G_RPJ91317__46__1 [RPJ91317.1] and G_RPJ91320__46__1 [RPJ91320.1]

157. Xanthosine transport via proton symport (periplasm) (XTSNt2rpp)
   H+ [periplasm] + Xanthosine [periplasm] ⇌ H+ [cytoplasm] + Xanthosine [cytoplasm]
   Genes: G_RPJ91318__46__1 [RPJ91318.1]

158. L-galactonate transport via proton symport (periplasm) (GALCTNLt2pp)
   H+ [periplasm] + L-Galactonate [periplasm] → H+ [cytoplasm] + L-Galactonate [cytoplasm]
   Genes: G_RPJ93516__46__1 [RPJ93516.1]

159. D-galactonate transport via proton symport (periplasm) (GALCTNt2pp)
   H+ [periplasm] + D-Galactonate [periplasm] → H+ [cytoplasm] + D-Galactonate [cytoplasm]
   Genes: G_RPJ93516__46__1 [RPJ93516.1]

160. D-glucarate transport via proton symport, reversible (periplasm) (GLCRt2rpp)
   H+ [periplasm] + D-Glucarate [periplasm] ⇌ H+ [cytoplasm] + D-Glucarate [cytoplasm]
   Genes: G_RPJ93516__46__1 [RPJ93516.1]

161. D-glycerate transport via proton symport, reversible (periplasm) (GLYCAt2rpp)
   H+ [periplasm] + (R)-Glycerate [periplasm] ⇌ H+ [cytoplasm] + (R)-Glycerate [cytoplasm]
   Genes: G_RPJ93516__46__1 [RPJ93516.1] or G_RPJ93516__46__1 [RPJ93516.1]

162. D-galactarte transport via proton symport, reversible (periplasm) (GALCTt2rpp)
   H+ [periplasm] + D-Galactarate [periplasm] ⇌ H+ [cytoplasm] + D-Galactarate [cytoplasm]
   Genes: G_RPJ93516__46__1 [RPJ93516.1]

163. Thiol:disulfide reductase (DsbC) (TDSR1)
   Fused thiol:disulfide interchange protein (reduced) [cytoplasm] + Protein disulfide isomerase II (oxidized) [periplasm] → Fused thiol:disulfide interchange protein (oxidized) [cytoplasm] + Protein disulfide isomerase II (reduced) [periplasm]
   Genes: G_RPJ90031__46__1 [RPJ90031.1]

164. L-ascorbate transport via PEP:Pyr PTS (periplasm) (ASCBptspp)
   Phosphoenolpyruvate [cytoplasm] + L-Ascorbate [periplasm] → L-ascorbate-6-phosphate [cytoplasm] + Pyruvate [cytoplasm]
   Genes: G_RPJ90194__46__1 [RPJ90194.1]

165. D-fructose transport via PEP:Pyr PTS (periplasm) (FRUptspp)
   Phosphoenolpyruvate [cytoplasm] + D-Fructose [periplasm] → D-Fructose 1-phosphate [cytoplasm] + Pyruvate [cytoplasm]
   Genes: G_RPJ90194__46__1 [RPJ90194.1] and G_RPJ90162__46__1 [RPJ90162.1]

166. 2-O-alpha-mannosyl-D-glycerate transport via PEP:Pyr PTS (periplasm) (MANGLYCptspp)
   Phosphoenolpyruvate [cytoplasm] + 2(alpha-D-Mannosyl)-D-glycerate [periplasm] → 2(alpha-D-Mannosyl-6-phosphate)-D-glycerate [cytoplasm] + Pyruvate [cytoplasm]
   Genes: G_RPJ89644__46__1 [RPJ89644.1] and G_RPJ90194__46__1 [RPJ90194.1]

167. Mannitol transport via PEP:Pyr PTS (periplasm) (MNLptspp)
   Phosphoenolpyruvate [cytoplasm] + D-Mannitol [periplasm] → D-Mannitol 1-phosphate [cytoplasm] + Pyruvate [cytoplasm]
   Genes: G_RPJ90194__46__1 [RPJ90194.1]

168. D-glucose transport via PEP:Pyr PTS (periplasm) (GLCptspp)
   Phosphoenolpyruvate [cytoplasm] + D-Glucose [periplasm] → D-Glucose 6-phosphate [cytoplasm] + Pyruvate [cytoplasm]
   Genes: G_RPJ90194__46__1 [RPJ90194.1]

169. N-acetylmuramate transport via PEP:Pyr PTS (periplasm) (ACMUMptspp)
   Phosphoenolpyruvate [cytoplasm] + N-Acetylmuramate [periplasm] → N-acetylmuramate 6-phosphate [cytoplasm] + Pyruvate [cytoplasm]
   Genes: G_RPJ90194__46__1 [RPJ90194.1]

170. D-mannose transport via PEP:Pyr PTS (periplasm) (MANptspp)
   D-Mannose [periplasm] + Phosphoenolpyruvate [cytoplasm] → D-Mannose 6-phosphate [cytoplasm] + Pyruvate [cytoplasm]
   Genes: G_RPJ90194__46__1 [RPJ90194.1]

171. Maltose transport via PEP:Pyr PTS (periplasm) (MALTptspp)
   Maltose [periplasm] + Phosphoenolpyruvate [cytoplasm] → Maltose 6'-phosphate [cytoplasm] + Pyruvate [cytoplasm]
   Genes: G_RPJ90194__46__1 [RPJ90194.1]

172. Fructose transport via PEP:Pyr PTS (f6p generating) (periplasm) (FRUpts2pp)
   Phosphoenolpyruvate [cytoplasm] + D-Fructose [periplasm] → D-Fructose 6-phosphate [cytoplasm] + Pyruvate [cytoplasm]
   Genes: G_RPJ90194__46__1 [RPJ90194.1]

173. D-glucosamine transport via PEP:Pyr PTS (periplasm) (GAMptspp)
   Phosphoenolpyruvate [cytoplasm] + D-Glucosamine [periplasm] → D-Glucosamine 6-phosphate [cytoplasm] + Pyruvate [cytoplasm]
   Genes: G_RPJ90194__46__1 [RPJ90194.1]

174. 2-Deoxy-D-glucose transport via PEP:Pyr PTS (periplasm) (2DGLCptspp)
   Phosphoenolpyruvate [cytoplasm] + 2 Deoxy D glucose [periplasm] → 2 Deoxy D glucose 6 phosphate [cytoplasm] + Pyruvate [cytoplasm]
   Genes: G_RPJ90194__46__1 [RPJ90194.1]

175. Arbutin transport via PEP:Pyr PTS (periplasm) (ARBTptspp)
   Phosphoenolpyruvate [cytoplasm] + Arbutin [periplasm] → Arbutin 6-phosphate [cytoplasm] + Pyruvate [cytoplasm]
   Genes: G_RPJ90194__46__1 [RPJ90194.1]

176. 1,4-alpha-D-glucan transport via ABC system (periplasm) (14GLUCANabcpp)
   1,4-alpha-D-glucan [periplasm] + ATP [cytoplasm] + H2O [cytoplasm] → H+ [cytoplasm] + ADP [cytoplasm] + Phosphate [cytoplasm] + 1,4-alpha-D-glucan [cytoplasm]
   Genes: G_RPJ91892__46__1 [RPJ91892.1] and G_RPJ91890__46__1 [RPJ91890.1]

177. Sn-Glycerol 3-phosphate transport via ABC system (periplasm) (GLYC3Pabcpp), EC 3.6.3.20
   ATP [cytoplasm] + H2O [cytoplasm] + Glycerol 3-phosphate [periplasm] → H+ [cytoplasm] + Glycerol 3-phosphate [cytoplasm] + ADP [cytoplasm] + Phosphate [cytoplasm]
   Genes: G_RPJ91889__46__1 [RPJ91889.1] and G_RPJ91892__46__1 [RPJ91892.1] and G_RPJ91891__46__1 [RPJ91891.1] and G_RPJ91890__46__1 [RPJ91890.1]

178. Sn-glycerol-3-phosphoglycerol transport via ABC system (periplasm) (G3PGabcpp)
   ATP [cytoplasm] + H2O [cytoplasm] + Glycerophosphoglycerol [periplasm] → Glycerophosphoglycerol [cytoplasm] + H+ [cytoplasm] + ADP [cytoplasm] + Phosphate [cytoplasm]
   Genes: G_RPJ91889__46__1 [RPJ91889.1] and G_RPJ91892__46__1 [RPJ91892.1] and G_RPJ91891__46__1 [RPJ91891.1] and G_RPJ91890__46__1 [RPJ91890.1]

179. Sn-glycerol-3-phosphoethanolamine transport via ABC system (periplasm) (G3PIabcpp)
   ATP [cytoplasm] + H2O [cytoplasm] + Sn-Glycero-3-phospho-1-inositol [periplasm] → H+ [cytoplasm] + ADP [cytoplasm] + Phosphate [cytoplasm] + Sn-Glycero-3-phospho-1-inositol [cytoplasm]
   Genes: G_RPJ91889__46__1 [RPJ91889.1] and G_RPJ91892__46__1 [RPJ91892.1] and G_RPJ91891__46__1 [RPJ91891.1] and G_RPJ91890__46__1 [RPJ91890.1]

180. Sn-glycerol-3-phosphoserine transport via ABC system (periplasm) (G3PSabcpp)
   ATP [cytoplasm] + H2O [cytoplasm] + Glycerophosphoserine [periplasm] → Glycerophosphoserine [cytoplasm] + H+ [cytoplasm] + ADP [cytoplasm] + Phosphate [cytoplasm]
   Genes: G_RPJ91889__46__1 [RPJ91889.1] and G_RPJ91892__46__1 [RPJ91892.1] and G_RPJ91891__46__1 [RPJ91891.1] and G_RPJ91890__46__1 [RPJ91890.1]

181. Sn-Glycerol 2-phosphate transport via ABC system (periplasm) (GLYC2Pabcpp)
   ATP [cytoplasm] + Glycerol 2-phosphate [periplasm] + H2O [cytoplasm] → H+ [cytoplasm] + ADP [cytoplasm] + Phosphate [cytoplasm] + Glycerol 2-phosphate [cytoplasm]
   Genes: G_RPJ91889__46__1 [RPJ91889.1] and G_RPJ91892__46__1 [RPJ91892.1] and G_RPJ91891__46__1 [RPJ91891.1] and G_RPJ91890__46__1 [RPJ91890.1]

182. Transport of poly-?-1,6-N-acetyl-D-glucosamine (poly-?-1,6-N-acetyl-D-glucosamine synthase) (PUACGAMtr)
   Poly-?-1,6-N-acetyl-D-glucosamine [cytoplasm] → Poly-?-1,6-N-acetyl-D-glucosamine [periplasm]
   Genes: G_RPJ88335__46__1 [RPJ88335.1]

183. Sulfoacetate transport via ABC system (periplasm) (SULFACabcpp)
   ATP [cytoplasm] + Sulfoacetate [periplasm] + H2O [cytoplasm] → H+ [cytoplasm] + Sulfoacetate [cytoplasm] + ADP [cytoplasm] + Phosphate [cytoplasm]
   Genes: G_RPJ91350__46__1 [RPJ91350.1] or G_RPJ91444__46__1 [RPJ91444.1]

184. Methanesulfonate transport via ABC system (periplasm) (MSO3abcpp)
   ATP [cytoplasm] + H2O [cytoplasm] + Methanesulfonate [periplasm] → H+ [cytoplasm] + ADP [cytoplasm] + Phosphate [cytoplasm] + Methanesulfonate [cytoplasm]
   Genes: G_RPJ91444__46__1 [RPJ91444.1] or G_RPJ91350__46__1 [RPJ91350.1]

185. Shikimate transport in via proton symport (periplasm) (SKMt2pp)
   H+ [periplasm] + Shikimate [periplasm] → H+ [cytoplasm] + Shikimate [cytoplasm]
   Genes: G_RPJ89071__46__1 [RPJ89071.1]

186. Aerobactin transport via ABC system (periplasm) (ARBTNabcpp)
   ATP [cytoplasm] + Aerobactin [periplasm] + H2O [cytoplasm] → H+ [cytoplasm] + ADP [cytoplasm] + Phosphate [cytoplasm] + Aerobactin [cytoplasm]
   Genes: G_RPJ88083__46__1 [RPJ88083.1]

187. Methylpshophonic acid abc transporter (MEPNabcpp)
   Methylphosphonic acid [periplasm] + ATP [cytoplasm] + H2O [cytoplasm] → H+ [cytoplasm] + Methylphosphonic acid [cytoplasm] + ADP [cytoplasm] + Phosphate [cytoplasm]
   Genes: G_RPJ91206__46__1 [RPJ91206.1] and G_RPJ91208__46__1 [RPJ91208.1] and (G_RPJ91207__46__1 [RPJ91207.1] or G_RPJ91207__46__1 [RPJ91207.1])

188. Deoxyinosine transport in via proton symport (periplasm) (DINSt2pp)
   Deoxyinosine [periplasm] + H+ [periplasm] → H+ [cytoplasm] + Deoxyinosine [cytoplasm]
   Genes: G_RPJ88293__46__1 [RPJ88293.1]

189. F- efflux transport (Ftpp)
   Fluoride [cytoplasm] → Fluoride [periplasm]
   Genes: G_RPJ87949__46__1 [RPJ87949.1]

190. Indole transport via proton symport, irreversible (periplasm) (INDOLEt2pp)
   H+ [cytoplasm] + Indole [cytoplasm] → H+ [periplasm] + Indole [periplasm]
   Genes: G_RPJ89696__46__1 [RPJ89696.1] and G_RPJ89708__46__1 [RPJ89708.1] and G_RPJ89483__46__1 [RPJ89483.1]

191. L-aspartate transport via ABC system (periplasm) (ASPabcpp), EC 3.6.3.21
   ATP [cytoplasm] + L-Aspartate [periplasm] + H2O [cytoplasm] → H+ [cytoplasm] + L-Aspartate [cytoplasm] + ADP [cytoplasm] + Phosphate [cytoplasm]
   Genes: (G_RPJ91308__46__1 [RPJ91308.1] or G_RPJ89012__46__1 [RPJ89012.1] or G_RPJ88559__46__1 [RPJ88559.1]) and (G_RPJ91306__46__1 [RPJ91306.1] or G_RPJ89014__46__1 [RPJ89014.1] or G_RPJ92682__46__1 [RPJ92682.1] or G_RPJ91176__46__1 [RPJ91176.1] or G_RPJ93490__46__1 [RPJ93490.1] or G_RPJ89620__46__1 [RPJ89620.1]) and (G_RPJ91307__46__1 [RPJ91307.1] or G_RPJ89013__46__1 [RPJ89013.1]) and G_RPJ91340__46__1 [RPJ91340.1]

192. L-glutamate transport via ABC system (periplasm) (GLUabcpp), EC 3.6.3.21
   ATP [cytoplasm] + H2O [cytoplasm] + L-Glutamate [periplasm] → H+ [cytoplasm] + ADP [cytoplasm] + Phosphate [cytoplasm] + L-Glutamate [cytoplasm]
   Genes: G_RPJ91308__46__1 [RPJ91308.1] and G_RPJ91306__46__1 [RPJ91306.1] and G_RPJ91307__46__1 [RPJ91307.1] and G_RPJ91340__46__1 [RPJ91340.1]

193. L-cysteine export via ABC system (cytoplasm to periplasm) (CYSabc2pp), EC 3.6.3.21
   L-Cysteine [cytoplasm] + ATP [cytoplasm] + H2O [cytoplasm] → H+ [cytoplasm] + ADP [cytoplasm] + Phosphate [cytoplasm] + L-Cysteine [periplasm]
   Genes: G_RPJ90695__46__1 [RPJ90695.1] and G_RPJ89632__46__1 [RPJ89632.1]

194. 3-phenylpropionate transport via proton symport, reversible (periplasm) (PPPNt2rpp)
   Phenylpropanoate [periplasm] + H+ [periplasm] ⇌ H+ [cytoplasm] + Phenylpropanoate [cytoplasm]
   Genes: G_RPJ87861__46__1 [RPJ87861.1]

195. Na+/Propionate symporter (periplasm) (PPAt4pp)
   Sodium [periplasm] + Propionate (n-C3:0) [periplasm] → Propionate (n-C3:0) [cytoplasm] + Sodium [cytoplasm]
   Genes: G_RPJ91094__46__1 [RPJ91094.1]

196. L-histidine transport via ABC system (periplasm) (HISabcpp), EC 3.6.3.21
   L-Histidine [periplasm] + ATP [cytoplasm] + H2O [cytoplasm] → H+ [cytoplasm] + ADP [cytoplasm] + Phosphate [cytoplasm] + L-Histidine [cytoplasm]
   Genes: (G_RPJ91112__46__1 [RPJ91112.1] and G_RPJ88121__46__1 [RPJ88121.1]) or G_RPJ88109__46__1 [RPJ88109.1] or G_RPJ88108__46__1 [RPJ88108.1]

197. Ornithine transport via ABC system (periplasm) (ORNabcpp), EC 3.6.3.21
   ATP [cytoplasm] + Ornithine [periplasm] + H2O [cytoplasm] → H+ [cytoplasm] + ADP [cytoplasm] + Phosphate [cytoplasm] + Ornithine [cytoplasm]
   Genes: G_RPJ91112__46__1 [RPJ91112.1] and G_RPJ88121__46__1 [RPJ88121.1] and G_RPJ88109__46__1 [RPJ88109.1]

198. D-alanyl-D-alanine (DalaDala) transport via ABC system (periplasm) (ALAALAabcpp)
   D-Alanyl-D-alanine [periplasm] + ATP [cytoplasm] + H2O [cytoplasm] → H+ [cytoplasm] + ADP [cytoplasm] + Phosphate [cytoplasm] + D-Alanyl-D-alanine [cytoplasm]

199. D-alanine transport in via proton symport (periplasm) (DALAt2pp)
   H+ [periplasm] + D-Alanine [periplasm] → H+ [cytoplasm] + D-Alanine [cytoplasm]

200. L-threonine transport via ABC system (periplasm) (THRabcpp)
   ATP [cytoplasm] + L-Threonine [periplasm] + H2O [cytoplasm] → L-Threonine [cytoplasm] + H+ [cytoplasm] + ADP [cytoplasm] + Phosphate [cytoplasm]
   Genes: (G_RPJ87960__46__1 [RPJ87960.1] or G_RPJ91883__46__1 [RPJ91883.1] or G_RPJ92611__46__1 [RPJ92611.1] or G_RPJ91099__46__1 [RPJ91099.1] or G_RPJ89028__46__1 [RPJ89028.1] or G_RPJ89504__46__1 [RPJ89504.1]) and (G_RPJ91884__46__1 [RPJ91884.1] or G_RPJ92481__46__1 [RPJ92481.1] or G_RPJ91098__46__1 [RPJ91098.1] or G_RPJ88214__46__1 [RPJ88214.1] or G_RPJ89027__46__1 [RPJ89027.1] or G_RPJ89505__46__1 [RPJ89505.1]) and (G_RPJ91885__46__1 [RPJ91885.1] or G_RPJ91097__46__1 [RPJ91097.1] or G_RPJ89026__46__1 [RPJ89026.1]) and (G_RPJ91886__46__1 [RPJ91886.1] or G_RPJ91096__46__1 [RPJ91096.1] or G_RPJ89025__46__1 [RPJ89025.1]) and (G_RPJ91887__46__1 [RPJ91887.1] or G_RPJ91896__46__1 [RPJ91896.1])

201. L-threonine efflux transport via proton antiport (periplasm) (THRt2pp)
   L-Threonine [cytoplasm] + H+ [periplasm] → H+ [cytoplasm] + L-Threonine [periplasm]
   Genes: G_RPJ93372__46__1 [RPJ93372.1]

202. L-threonine  via sodium symport (periplasm) (THRt4pp)
   Sodium [periplasm] + L-Threonine [periplasm] → L-Threonine [cytoplasm] + Sodium [cytoplasm]
   Genes: G_RPJ90668__46__1 [RPJ90668.1]

203. L-threonine reversible transport via proton symport (periplasm) (THRt2rpp)
   H+ [periplasm] + L-Threonine [periplasm] → L-Threonine [cytoplasm] + H+ [cytoplasm]
   Genes: G_RPJ90709__46__1 [RPJ90709.1] or G_RPJ89441__46__1 [RPJ89441.1]

204. Choline transport via ABC system (periplasm) (CHLabcpp)
   ATP [cytoplasm] + Choline [periplasm] + H2O [cytoplasm] → H+ [cytoplasm] + Choline [cytoplasm] + ADP [cytoplasm] + Phosphate [cytoplasm]
   Genes: G_RPJ88358__46__1 [RPJ88358.1] and G_RPJ88359__46__1 [RPJ88359.1] and G_RPJ88360__46__1 [RPJ88360.1]

205. Choline transport via proton antiport (periplasm) (CHLt3pp)
   H+ [periplasm] + Choline [cytoplasm] → H+ [cytoplasm] + Choline [periplasm]
   Genes: G_RPJ93002__46__1 [RPJ93002.1]

206. Choline transport via proton symport (periplasm) (CHLt2pp)
   H+ [periplasm] + Choline [periplasm] → H+ [cytoplasm] + Choline [cytoplasm]
   Genes: G_RPJ92962__46__1 [RPJ92962.1]

207. Formate transport via diffusion (cytoplasm to periplasm) (FORtppi)
   Formate [cytoplasm] → Formate [periplasm]

208. Formate transport via proton symport (uptake only, periplasm) (FORt2pp)
   H+ [periplasm] + Formate [periplasm] → H+ [cytoplasm] + Formate [cytoplasm]
   Genes: G_RPJ89224__46__1 [RPJ89224.1]

209. Glycine betaine transport via ABC system (periplasm) (GLYBabcpp)
   ATP [cytoplasm] + H2O [cytoplasm] + Glycine betaine [periplasm] → H+ [cytoplasm] + Glycine betaine [cytoplasm] + ADP [cytoplasm] + Phosphate [cytoplasm]
   Genes: G_RPJ88359__46__1 [RPJ88359.1]

210. Glycine betaine transport via proton antiport (periplasm) (GLYBt3pp)
   Glycine betaine [cytoplasm] + H+ [periplasm] → H+ [cytoplasm] + Glycine betaine [periplasm]
   Genes: G_RPJ88359__46__1 [RPJ88359.1]

211. Glycine betaine transport via proton symport (periplasm) (GLYBt2pp)
   H+ [periplasm] + Glycine betaine [periplasm] → H+ [cytoplasm] + Glycine betaine [cytoplasm]
   Genes: G_RPJ92962__46__1 [RPJ92962.1]

212. Uracil transport in via proton symport (periplasm) (URAt2pp)
   H+ [periplasm] + Uracil [periplasm] → H+ [cytoplasm] + Uracil [cytoplasm]
   Genes: G_RPJ90923__46__1 [RPJ90923.1] or G_RPJ90923__46__1 [RPJ90923.1]

213. Uracil export via facillitated diffusion (periplasm) (URAtpp)
   Uracil [cytoplasm] → Uracil [periplasm]

214. Glutathione export via ABC system (cytoplasm to periplasm) (GTHRDabc2pp)
   Reduced glutathione [cytoplasm] + ATP [cytoplasm] + H2O [cytoplasm] → H+ [cytoplasm] + ADP [cytoplasm] + Phosphate [cytoplasm] + Reduced glutathione [periplasm]
   Genes: G_RPJ89631__46__1 [RPJ89631.1] and (G_RPJ89632__46__1 [RPJ89632.1] or G_RPJ89632__46__1 [RPJ89632.1])

215. Reduced glutathione via ABC system (periplasm) (GTHRDabcpp)
   ATP [cytoplasm] + H2O [cytoplasm] + Reduced glutathione [periplasm] → H+ [cytoplasm] + Reduced glutathione [cytoplasm] + ADP [cytoplasm] + Phosphate [cytoplasm]
   Genes: G_RPJ92795__46__1 [RPJ92795.1] and G_RPJ92796__46__1 [RPJ92796.1] and (G_RPJ92798__46__1 [RPJ92798.1] or G_RPJ92798__46__1 [RPJ92798.1] or G_RPJ92798__46__1 [RPJ92798.1] or G_RPJ89706__46__1 [RPJ89706.1]) and G_RPJ92797__46__1 [RPJ92797.1]

216. L-lysine transport out via proton antiport (cytoplasm to periplasm) (LYSt3pp)
   H+ [periplasm] + L-Lysine [cytoplasm] → H+ [cytoplasm] + L-Lysine [periplasm]
   Genes: G_RPJ90283__46__1 [RPJ90283.1] or G_RPJ88795__46__1 [RPJ88795.1] or G_RPJ88124__46__1 [RPJ88124.1] or G_RPJ91638__46__1 [RPJ91638.1] or G_RPJ89304__46__1 [RPJ89304.1] or G_RPJ90757__46__1 [RPJ90757.1] or G_RPJ89593__46__1 [RPJ89593.1] or G_RPJ89593__46__1 [RPJ89593.1]

217. L-lysine transport in via proton symport (periplasm) (LYSt2pp)
   H+ [periplasm] + L-Lysine [periplasm] → H+ [cytoplasm] + L-Lysine [cytoplasm]
   Genes: G_RPJ92462__46__1 [RPJ92462.1] or G_RPJ92606__46__1 [RPJ92606.1]

218. L-lysine transport via ABC system (periplasm) (LYSabcpp), EC 3.6.3.21
   ATP [cytoplasm] + H2O [cytoplasm] + L-Lysine [periplasm] → H+ [cytoplasm] + ADP [cytoplasm] + Phosphate [cytoplasm] + L-Lysine [cytoplasm]
   Genes: G_RPJ91112__46__1 [RPJ91112.1] and G_RPJ88121__46__1 [RPJ88121.1] and G_RPJ88109__46__1 [RPJ88109.1]

219. L-arginine transport out via proton antiport (cytoplasm to periplasm) (ARGt3pp)
   L-Arginine [cytoplasm] + H+ [periplasm] → H+ [cytoplasm] + L-Arginine [periplasm]
   Genes: G_RPJ90283__46__1 [RPJ90283.1]

220. L-arginine transport via ABC system (periplasm) (ARGabcpp), EC 3.6.3.21
   ATP [cytoplasm] + H2O [cytoplasm] + L-Arginine [periplasm] → H+ [cytoplasm] + L-Arginine [cytoplasm] + ADP [cytoplasm] + Phosphate [cytoplasm]
   Genes: (G_RPJ88660__46__1 [RPJ88660.1] and G_RPJ88121__46__1 [RPJ88121.1] and G_RPJ88109__46__1 [RPJ88109.1]) or (G_RPJ91112__46__1 [RPJ91112.1] and G_RPJ88121__46__1 [RPJ88121.1] and G_RPJ92726__46__1 [RPJ92726.1] and G_RPJ88660__46__1 [RPJ88660.1] and G_RPJ92779__46__1 [RPJ92779.1])

221. Glycine transport in via proton symport (periplasm) (GLYt2pp)
   H+ [periplasm] + Glycine [periplasm] → H+ [cytoplasm] + Glycine [cytoplasm]
   Genes: G_RPJ92962__46__1 [RPJ92962.1]

222. Glycine transport via facillitated diffusion (GLYtpp)
   Glycine [cytoplasm] ⇌ Glycine [periplasm]
   Genes: G_RPJ91432__46__1 [RPJ91432.1]

223. Spermidine transport out via proton antiport (periplasm) (SPMDt3pp)
   H+ [periplasm] + Spermidine [cytoplasm] → H+ [cytoplasm] + Spermidine [periplasm]
   Genes: G_RPJ93002__46__1 [RPJ93002.1]

224. Spermidine transport via ABC system (periplasm) (SPMDabcpp), EC 3.6.3.31
   ATP [cytoplasm] + Spermidine [periplasm] + H2O [cytoplasm] → H+ [cytoplasm] + ADP [cytoplasm] + Phosphate [cytoplasm] + Spermidine [cytoplasm]
   Genes: (G_RPJ92266__46__1 [RPJ92266.1] and G_RPJ92269__46__1 [RPJ92269.1] and G_RPJ88383__46__1 [RPJ88383.1] and G_RPJ92268__46__1 [RPJ92268.1]) or G_RPJ88384__46__1 [RPJ88384.1]